Pathway: Metabolic pathways - Carya illinoinensis (pecan) (part 2 of 13)
KEGG pathway cill01100
Organism: Carya illinoinensis (pecan) (Eukaryotes > Plants > Eudicots > Walnut family)
Derived from the reference map by orthology, which does not show that the pathway is active here.

Monolignol biosynthesis, phenylalanine/tyrosine => monolignol (module M00039, complete in this genome):
(1) L-Phenylalanine <=> trans-Cinnamate. L-Phenylalanine <=> trans-Cinnamate + Ammonia (R00697, EC 4.3.1.24). Catalysed by phenylalanine ammonia-lyase: 122276709, 122289177, 122301292, 122307886, 122307887, 122307888.
(2) trans-Cinnamate <=> 4-Coumarate. trans-Cinnamate + [Reduced NADPH---hemoprotein reductase] + Oxygen <=> 4-Coumarate + [Oxidized NADPH---hemoprotein reductase] + H2O (R02253, EC 1.14.14.91). Catalysed by trans-cinnamate 4-monooxygenase: 122290831, 122292276, 122294360, 122298692.
(3) New starting compound: L-Tyrosine <=> 4-Coumarate. Reaction R00737. No gene is listed for this step.
(4) 4-Coumarate <=> p-Coumaroyl-CoA. ATP + 4-Coumarate + CoA <=> AMP + Diphosphate + p-Coumaroyl-CoA (R01616, EC 6.2.1.12). Catalysed by 4-coumarate--CoA ligase: 122279231, 122279232, 122281625, 122289529, 122291769, 122294748, 122297749, 122309022, 122309425, 122309438, 122316692, 122317179.
(5) p-Coumaroyl-CoA <=> 4-Hydroxycinnamyl aldehyde. 4-Hydroxycinnamyl aldehyde + CoA + NADP+ <=> p-Coumaroyl-CoA + NADPH + H+ (R01615, EC 1.2.1.44). Catalysed by cinnamoyl-CoA reductase: 122285336, 122301179, 122301181.
(6) 4-Hydroxycinnamyl aldehyde <=> 4-Coumaryl alcohol. 4-Hydroxycinnamyl aldehyde + NADPH + H+ <=> 4-Coumaryl alcohol + NADP+ (R07437, EC 1.1.1.195). Catalysed by cinnamyl-alcohol dehydrogenase: 122274390, 122280480, 122280786, 122281581, 122281583, 122282400, 122282802, 122303486, 122305055, 122311548, 122314502, 122317778, 122319242; cinnamyl-alcohol dehydrogenase: 122276628.
(7) From the product of step 4: p-Coumaroyl-CoA <=> 4-Coumaroylshikimate. p-Coumaroyl-CoA + Shikimate <=> CoA + 4-Coumaroylshikimate (R02416, EC 2.3.1.133). Catalysed by shikimate O-hydroxycinnamoyltransferase: 122278162, 122278657, 122278778, 122279683, 122279709, 122279789, 122279924, 122280082, 122285766, 122285907, 122297298, 122297327, 122301196, 122308870, 122308912, 122309104, 122309320, 122309531, 122310256, 122311517, 122313831, 122316906, 122318348.
(8) 4-Coumaroylshikimate <=> 5-O-Caffeoylshikimic acid. 4-Coumaroylshikimate + [Reduced NADPH---hemoprotein reductase] + Oxygen <=> 5-O-Caffeoylshikimic acid + [Oxidized NADPH---hemoprotein reductase] + H2O (R06582, EC 1.14.14.96). Catalysed by 5-O-(4-coumaroyl)-D-quinate 3'-monooxygenase: 122275816, 122276443, 122278307.
(9) 5-O-Caffeoylshikimic acid <=> Caffeoyl-CoA. 5-O-Caffeoylshikimic acid + CoA <=> Caffeoyl-CoA + Shikimate (R07433, EC 2.3.1.133). Catalysed by shikimate O-hydroxycinnamoyltransferase: 122278162, 122278657, 122278778, 122279683, 122279709, 122279789, 122279924, 122280082, 122285766, 122285907, 122297298, 122297327, 122301196, 122308870, 122308912, 122309104, 122309320, 122309531, 122310256, 122311517, 122313831, 122316906, 122318348.
(10) Caffeoyl-CoA <=> Feruloyl-CoA. S-Adenosyl-L-methionine + Caffeoyl-CoA <=> S-Adenosyl-L-homocysteine + Feruloyl-CoA (R01942, EC 2.1.1.104). Catalysed by caffeoyl-CoA O-methyltransferase: 122304396, 122306066, 122306707, 122308083, 122308084, 122310908, 122312350.
(11) Feruloyl-CoA <=> Coniferyl aldehyde. Coniferyl aldehyde + CoA + NADP+ <=> Feruloyl-CoA + NADPH + H+ (R02193, EC 1.2.1.44). Catalysed by cinnamoyl-CoA reductase: 122285336, 122301179, 122301181.
(12) Coniferyl aldehyde <=> Coniferyl alcohol. Coniferyl alcohol + NADP+ <=> Coniferyl aldehyde + NADPH + H+ (R02593, EC 1.1.1.195). Catalysed by cinnamyl-alcohol dehydrogenase: 122274390, 122280480, 122280786, 122281581, 122281583, 122282400, 122282802, 122303486, 122305055, 122311548, 122314502, 122317778, 122319242; cinnamyl-alcohol dehydrogenase: 122276628.
(13) From the product of step 11: Coniferyl aldehyde <=> 5-Hydroxyconiferaldehyde. Coniferyl aldehyde + NADPH + H+ + Oxygen <=> 5-Hydroxyconiferaldehyde + NADP+ + H2O (R06572, EC 1.14.13.-). Catalysed by ferulate-5-hydroxylase: 122274378, 122317250.
(14) 5-Hydroxyconiferaldehyde <=> Sinapoyl aldehyde. 5-Hydroxyconiferaldehyde + S-Adenosyl-L-methionine <=> Sinapoyl aldehyde + S-Adenosyl-L-homocysteine (R06576, EC 2.1.1.68). Catalysed by caffeic acid 3-O-methyltransferase / acetylserotonin O-methyltransferase / flavone 3'-O-methyltransferase: 122289564, 122289961, 122289963, 122309408, 122309409, 122309719, 122310509, 122312420, 122312428, 122312450, 122312461, 122312469, 122312475, 122312484, 122312578, 122313249, 122313358, 122313359, 122313360, 122313584, 122313895, 122313907.
(15) Sinapoyl aldehyde <=> Sinapyl alcohol. Sinapyl alcohol + NADP+ <=> Sinapoyl aldehyde + NADPH + H+ (R03918, EC 1.1.1.195). Catalysed by cinnamyl-alcohol dehydrogenase: 122274390, 122280480, 122280786, 122281581, 122281583, 122282400, 122282802, 122303486, 122305055, 122311548, 122314502, 122317778, 122319242; cinnamyl-alcohol dehydrogenase: 122276628.

Tocopherol/tocotorienol biosynthesis, homogentisate + phytyl/geranylgeranyl-PP => tocopherol/tocotorienol (module M00112, complete in this genome):
(1) Phytyl diphosphate + Homogentisate <=> 2-Methyl-6-phytylquinol. Phytyl diphosphate + Homogentisate <=> 2-Methyl-6-phytylquinol + Diphosphate + CO2 (R07500, EC 2.5.1.115). Catalysed by homogentisate phytyltransferase / homogentisate geranylgeranyltransferase: 122315331, 122318015.
(2) 2-Methyl-6-phytylquinol <=> 2,3-Dimethyl-5-phytylquinol. 2-Methyl-6-phytylquinol + S-Adenosyl-L-methionine <=> 2,3-Dimethyl-5-phytylquinol + S-Adenosyl-L-homocysteine (R07501, EC 2.1.1.295). Catalysed by MPBQ/MSBQ methyltransferase: 122300743, 122316801, 122318706.
(3) 2,3-Dimethyl-5-phytylquinol <=> gamma-Tocopherol (R07502, EC 5.5.1.24). Catalysed by tocopherol cyclase: 122317563, 122318800.
(4) gamma-Tocopherol <=> alpha-Tocopherol. S-Adenosyl-L-methionine + gamma-Tocopherol <=> S-Adenosyl-L-homocysteine + alpha-Tocopherol (R07236, EC 2.1.1.95). Catalysed by tocopherol O-methyltransferase: 122311772.
(5) From the product of step 1: 2-Methyl-6-phytylquinol <=> delta-Tocopherol (R07503, EC 5.5.1.24). Catalysed by tocopherol cyclase: 122317563, 122318800.
(6) delta-Tocopherol <=> beta-Tocopherol. delta-Tocopherol + S-Adenosyl-L-methionine <=> beta-Tocopherol + S-Adenosyl-L-homocysteine (R07504, EC 2.1.1.95). Catalysed by tocopherol O-methyltransferase: 122311772.
(7) From the substrate of step 1: Geranylgeranyl diphosphate + Homogentisate <=> 6-Geranylgeranyl-2-methylbenzene-1,4-diol. Geranylgeranyl diphosphate + Homogentisate <=> Diphosphate + 6-Geranylgeranyl-2-methylbenzene-1,4-diol + CO2 (R10708, EC 2.5.1.116). Catalysed by homogentisate phytyltransferase / homogentisate geranylgeranyltransferase: 122315331, 122318015.
(8) 6-Geranylgeranyl-2-methylbenzene-1,4-diol <=> 6-Geranylgeranyl-2,3-dimethylbenzene-1,4-diol. S-Adenosyl-L-methionine + 6-Geranylgeranyl-2-methylbenzene-1,4-diol <=> S-Adenosyl-L-homocysteine + 6-Geranylgeranyl-2,3-dimethylbenzene-1,4-diol (R10710, EC 2.1.1.295). Catalysed by MPBQ/MSBQ methyltransferase: 122300743, 122316801, 122318706.
(9) 6-Geranylgeranyl-2,3-dimethylbenzene-1,4-diol <=> gamma-Tocotrienol. gamma-Tocotrienol <=> 6-Geranylgeranyl-2,3-dimethylbenzene-1,4-diol (R10624, EC 5.5.1.24). Catalysed by tocopherol cyclase: 122317563, 122318800.
(10) gamma-Tocotrienol <=> alpha-Tocotrienol. S-Adenosyl-L-methionine + gamma-Tocotrienol <=> S-Adenosyl-L-homocysteine + alpha-Tocotrienol (R10491, EC 2.1.1.95). Catalysed by tocopherol O-methyltransferase: 122311772.
(11) From the product of step 7: 6-Geranylgeranyl-2-methylbenzene-1,4-diol <=> delta-Tocotrienol. delta-Tocotrienol <=> 6-Geranylgeranyl-2-methylbenzene-1,4-diol (R10623, EC 5.5.1.24). Catalysed by tocopherol cyclase: 122317563, 122318800.
(12) delta-Tocotrienol <=> beta-Tocotrienol. S-Adenosyl-L-methionine + delta-Tocotrienol <=> S-Adenosyl-L-homocysteine + beta-Tocotrienol (R10492, EC 2.1.1.95). Catalysed by tocopherol O-methyltransferase: 122311772.

Tetrahydrofolate biosynthesis, GTP => THF (module M00126, complete in this genome):
(1) GTP <=> Formamidopyrimidine nucleoside triphosphate. GTP + H2O <=> Formamidopyrimidine nucleoside triphosphate (R00428, EC 3.5.4.16). Catalysed by GTP cyclohydrolase IA: 122291881, 122294609.
(2) Formamidopyrimidine nucleoside triphosphate <=> 2,5-Diaminopyrimidine nucleoside triphosphate. Formamidopyrimidine nucleoside triphosphate + H2O <=> 2,5-Diaminopyrimidine nucleoside triphosphate + Formate (R05046, EC 3.5.4.16). Catalysed by GTP cyclohydrolase IA: 122291881, 122294609.
(3) 2,5-Diaminopyrimidine nucleoside triphosphate <=> 2,5-Diamino-6-(5'-triphosphoryl-3',4'-trihydroxy-2'-oxopentyl)-amino-4-oxopyrimidine (R05048, EC 3.5.4.16). Catalysed by GTP cyclohydrolase IA: 122291881, 122294609.
(4) 2,5-Diamino-6-(5'-triphosphoryl-3',4'-trihydroxy-2'-oxopentyl)-amino-4-oxopyrimidine <=> 7,8-Dihydroneopterin 3'-triphosphate. 7,8-Dihydroneopterin 3'-triphosphate + H2O <=> 2,5-Diamino-6-(5'-triphosphoryl-3',4'-trihydroxy-2'-oxopentyl)-amino-4-oxopyrimidine (R04639, EC 3.5.4.16). Catalysed by GTP cyclohydrolase IA: 122291881, 122294609.
(5) 7,8-Dihydroneopterin 3'-triphosphate <=> Dihydroneopterin phosphate. Reaction R04638. No gene is listed for this step.
(6) Dihydroneopterin phosphate <=> 7,8-Dihydroneopterin. Reaction R04621. No gene is listed for this step.
  Alternative to steps 5-6: 7,8-Dihydroneopterin 3'-triphosphate <=> 7,8-Dihydroneopterin. 7,8-Dihydroneopterin 3'-triphosphate + 3 H2O <=> 7,8-Dihydroneopterin + 3 Orthophosphate (R04620, EC 3.1.3.1). Catalysed by alkaline phosphatase D: 122317544.
(7) 7,8-Dihydroneopterin <=> 6-(Hydroxymethyl)-7,8-dihydropterin. 7,8-Dihydroneopterin <=> Glycolaldehyde + 6-(Hydroxymethyl)-7,8-dihydropterin (R03504, EC 4.1.2.25). Catalysed by 7,8-dihydroneopterin aldolase/epimerase/oxygenase: 122276064.
(8) 6-(Hydroxymethyl)-7,8-dihydropterin <=> 6-Hydroxymethyl-7,8-dihydropterin diphosphate. ATP + 6-(Hydroxymethyl)-7,8-dihydropterin <=> AMP + 6-Hydroxymethyl-7,8-dihydropterin diphosphate (R03503, EC 2.7.6.3). Catalysed by 2-amino-4-hydroxy-6-hydroxymethyldihydropteridine diphosphokinase / dihydropteroate synthase: 122313206.
(9) From the product of step 7: 6-(Hydroxymethyl)-7,8-dihydropterin <=> Dihydropteroate. 6-(Hydroxymethyl)-7,8-dihydropterin + 4-Aminobenzoate <=> Dihydropteroate + H2O (R03066, EC 2.5.1.15). Catalysed by 2-amino-4-hydroxy-6-hydroxymethyldihydropteridine diphosphokinase / dihydropteroate synthase: 122313206.
(10) From the product of step 8: 6-Hydroxymethyl-7,8-dihydropterin diphosphate <=> Dihydropteroate. 6-Hydroxymethyl-7,8-dihydropterin diphosphate + 4-Aminobenzoate <=> Diphosphate + Dihydropteroate (R03067, EC 2.5.1.15). Catalysed by 2-amino-4-hydroxy-6-hydroxymethyldihydropteridine diphosphokinase / dihydropteroate synthase: 122313206.
(11) Dihydropteroate <=> Dihydrofolate. ATP + Dihydropteroate + L-Glutamate <=> ADP + Orthophosphate + Dihydrofolate (R02237, EC 6.3.2.12, 6.3.2.17). Catalysed by folylpolyglutamate synthase: 122279304, 122301441; dihydrofolate synthase: 122314432.
(12) Dihydrofolate <=> Tetrahydrofolate. Tetrahydrofolate + NAD+ <=> Dihydrofolate + NADH + H+ (R00936, EC 1.5.1.3). Catalysed by dihydrofolate reductase / thymidylate synthase: 122310717, 122313275, 122317474. Alternatively: Tetrahydrofolate + NADP+ <=> Dihydrofolate + NADPH + H+ (R00939, EC 1.5.1.3). Catalysed by dihydrofolate reductase / thymidylate synthase: 122310717, 122313275, 122317474.

Pentose phosphate pathway (Pentose phosphate cycle) (module M00004, complete in this genome):
(1) beta-D-Glucose 6-phosphate <=> D-Glucono-1,5-lactone 6-phosphate. beta-D-Glucose 6-phosphate + NADP+ <=> D-Glucono-1,5-lactone 6-phosphate + NADPH + H+ (R02736, EC 1.1.1.363, 1.1.1.49). Catalysed by glucose-6-phosphate 1-dehydrogenase: 122302703, 122305489, 122306162, 122307532, 122311056, 122313648, 122316738. Alternatively: beta-D-Glucose 6-phosphate + NAD+ <=> D-Glucono-1,5-lactone 6-phosphate + NADH + H+ (R10907, EC 1.1.1.363). Catalysed by glucose-6-phosphate 1-dehydrogenase: 122302703, 122305489, 122306162, 122307532, 122311056, 122313648, 122316738.
(2) D-Glucono-1,5-lactone 6-phosphate <=> 6-Phospho-D-gluconate. D-Glucono-1,5-lactone 6-phosphate + H2O <=> 6-Phospho-D-gluconate (R02035, EC 3.1.1.31). Catalysed by 6-phosphogluconolactonase: 122299016, 122311540, 122311848, 122313207, 122313620, 122316185.
(3) 6-Phospho-D-gluconate <=> D-Ribulose 5-phosphate. 6-Phospho-D-gluconate + NADP+ <=> D-Ribulose 5-phosphate + CO2 + NADPH + H+ (R01528, EC 1.1.1.44). Catalysed by 6-phosphogluconate dehydrogenase: 122281609, 122282295, 122289905, 122302960, 122302985, 122310621. Alternatively: 6-Phospho-D-gluconate + NAD+ <=> D-Ribulose 5-phosphate + CO2 + NADH + H+ (R10221, EC 1.1.1.343). Catalysed by 6-phosphogluconate dehydrogenase: 122281609, 122282295, 122289905, 122302960, 122302985, 122310621.
(4) D-Ribulose 5-phosphate <=> D-Xylulose 5-phosphate (R01529, EC 5.1.3.1). Catalysed by ribulose-phosphate 3-epimerase: 122281153, 122306598.
(5) From the product of step 3: D-Ribulose 5-phosphate <=> D-Ribose 5-phosphate. D-Ribose 5-phosphate <=> D-Ribulose 5-phosphate (R01056, EC 5.3.1.6). Catalysed by ribose 5-phosphate isomerase A: 122278277, 122308833, 122313951, 122316783.
(6) D-Ribose 5-phosphate + D-Xylulose 5-phosphate <=> Sedoheptulose 7-phosphate + D-Glyceraldehyde 3-phosphate. Sedoheptulose 7-phosphate + D-Glyceraldehyde 3-phosphate <=> D-Ribose 5-phosphate + D-Xylulose 5-phosphate (R01641, EC 2.2.1.1). Catalysed by transketolase: 122287340, 122301248.
(7) Sedoheptulose 7-phosphate + D-Glyceraldehyde 3-phosphate <=> D-Erythrose 4-phosphate + D-Fructose 6-phosphate (R08575, EC 2.2.1.2). Catalysed by transaldolase: 122281480, 122310884, 122313417.
(8) D-Erythrose 4-phosphate + D-Xylulose 5-phosphate <=> D-Fructose 6-phosphate + D-Glyceraldehyde 3-phosphate. D-Fructose 6-phosphate + D-Glyceraldehyde 3-phosphate <=> D-Erythrose 4-phosphate + D-Xylulose 5-phosphate (R01067, EC 2.2.1.1). Catalysed by transketolase: 122287340, 122301248.
(9) D-Fructose 6-phosphate <=> alpha-D-Glucose 6-phosphate. alpha-D-Glucose 6-phosphate <=> D-Fructose 6-phosphate (R13199, EC 5.3.1.9). Catalysed by glucose-6-phosphate isomerase: 122295435, 122315907.
(10) alpha-D-Glucose 6-phosphate <=> beta-D-Glucose 6-phosphate (R02739, EC 5.1.3.15, 5.3.1.9). Catalysed by glucose-6-phosphate 1-epimerase: 122280966, 122289142, 122297312, 122302651, 122309037, 122310816, 122316003; glucose-6-phosphate isomerase: 122295435, 122315907.

Valine/isoleucine biosynthesis, pyruvate => valine / 2-oxobutanoate => isoleucine (module M00019, complete in this genome):
(1) Pyruvate <=> (S)-2-Acetolactate. (S)-2-Acetolactate + CO2 <=> 2 Pyruvate (R00226, EC 2.2.1.6). Catalysed by acetolactate synthase I/II/III large subunit: 122281159; acetolactate synthase I/III small subunit: 122278576, 122317180.
(2) (S)-2-Acetolactate <=> 3-Hydroxy-3-methyl-2-oxobutanoic acid (R05071, EC 1.1.1.86). Catalysed by ketol-acid reductoisomerase: 122304099, 122307563.
(3) 3-Hydroxy-3-methyl-2-oxobutanoic acid => (R)-2,3-Dihydroxy-3-methylbutanoate. (R)-2,3-Dihydroxy-3-methylbutanoate + NADP+ <=> 3-Hydroxy-3-methyl-2-oxobutanoic acid + NADPH + H+ (R04440, EC 1.1.1.86). Catalysed by ketol-acid reductoisomerase: 122304099, 122307563.
  Alternative to steps 2-3: (S)-2-Acetolactate => (R)-2,3-Dihydroxy-3-methylbutanoate. (R)-2,3-Dihydroxy-3-methylbutanoate + NADP+ <=> (S)-2-Acetolactate + NADPH + H+ (R04439, EC 1.1.1.86). Catalysed by ketol-acid reductoisomerase: 122304099, 122307563.
(4) (R)-2,3-Dihydroxy-3-methylbutanoate <=> 3-Methyl-2-oxobutanoic acid. (R)-2,3-Dihydroxy-3-methylbutanoate <=> 3-Methyl-2-oxobutanoic acid + H2O (R04441, EC 4.2.1.9). Catalysed by dihydroxy-acid dehydratase: 122300293, 122316403.
(5) 3-Methyl-2-oxobutanoic acid <=> L-Valine. L-Valine + 2-Oxoglutarate <=> 3-Methyl-2-oxobutanoic acid + L-Glutamate (R01214, EC 2.6.1.42). Catalysed by branched-chain amino acid aminotransferase: 122296401, 122311416, 122315510.
(6) New starting compound: 2-Oxobutanoate <=> (S)-2-Aceto-2-hydroxybutanoate. Pyruvate + 2-Oxobutanoate <=> (S)-2-Aceto-2-hydroxybutanoate + CO2 (R08648, EC 2.2.1.6). Catalysed by acetolactate synthase I/II/III large subunit: 122281159; acetolactate synthase I/III small subunit: 122278576, 122317180.
(7) (S)-2-Aceto-2-hydroxybutanoate <=> (R)-3-Hydroxy-3-methyl-2-oxopentanoate (R05069, EC 1.1.1.86). Catalysed by ketol-acid reductoisomerase: 122304099, 122307563.
(8) (R)-3-Hydroxy-3-methyl-2-oxopentanoate => (R)-2,3-Dihydroxy-3-methylpentanoate. (R)-2,3-Dihydroxy-3-methylpentanoate + NADP+ <=> (R)-3-Hydroxy-3-methyl-2-oxopentanoate + NADPH + H+ (R05068, EC 1.1.1.86). Catalysed by ketol-acid reductoisomerase: 122304099, 122307563.
(9) (R)-2,3-Dihydroxy-3-methylpentanoate <=> (S)-3-Methyl-2-oxopentanoic acid. (R)-2,3-Dihydroxy-3-methylpentanoate <=> (S)-3-Methyl-2-oxopentanoic acid + H2O (R05070, EC 4.2.1.9). Catalysed by dihydroxy-acid dehydratase: 122300293, 122316403.
(10) (S)-3-Methyl-2-oxopentanoic acid <=> L-Isoleucine. L-Isoleucine + 2-Oxoglutarate <=> (S)-3-Methyl-2-oxopentanoic acid + L-Glutamate (R02199, EC 2.6.1.42). Catalysed by branched-chain amino acid aminotransferase: 122296401, 122311416, 122315510.

Glycolysis (Embden-Meyerhof pathway), glucose => pyruvate (module M00001, complete in this genome):
(1) alpha-D-Glucose <=> alpha-D-Glucose 6-phosphate. ATP + alpha-D-Glucose <=> ADP + alpha-D-Glucose 6-phosphate (R01786, EC 2.7.1.1). Catalysed by hexokinase: 122292353, 122293395, 122304481, 122308130, 122317285.
(2) alpha-D-Glucose 6-phosphate <=> D-Fructose 6-phosphate. Reaction R13199 (122295435, 122315907), as in step 9 of module M00004.
(3) D-Fructose 6-phosphate <=> D-Fructose 1,6-bisphosphate. ATP + D-Fructose 6-phosphate <=> ADP + D-Fructose 1,6-bisphosphate (R00756, EC 2.7.1.11). Catalysed by 6-phosphofructokinase 1: 122280076, 122297523, 122300998, 122304412, 122308566, 122315807, 122316072, 122319079.
(4) D-Fructose 1,6-bisphosphate <=> Glycerone phosphate + D-Glyceraldehyde 3-phosphate (R01068, EC 4.1.2.13). Catalysed by fructose-bisphosphate aldolase, class I: 122275793, 122278758, 122290037, 122310954, 122314257.
(5) Glycerone phosphate <=> D-Glyceraldehyde 3-phosphate. D-Glyceraldehyde 3-phosphate <=> Glycerone phosphate (R01015, EC 5.3.1.1). Catalysed by triosephosphate isomerase (TIM): 122291061, 122291576, 122311071.
(6) D-Glyceraldehyde 3-phosphate <=> 3-Phospho-D-glyceroyl phosphate. D-Glyceraldehyde 3-phosphate + Orthophosphate + NAD+ <=> 3-Phospho-D-glyceroyl phosphate + NADH + H+ (R01061, EC 1.2.1.12). Catalysed by glyceraldehyde 3-phosphate dehydrogenase (phosphorylating): 122281326, 122281990, 122306650, 122311919, 122313318. Alternatively: D-Glyceraldehyde 3-phosphate + Orthophosphate + NADP+ <=> 3-Phospho-D-glyceroyl phosphate + NADPH + H+ (R01063, EC 1.2.1.13). Catalysed by glyceraldehyde-3-phosphate dehydrogenase (NADP+) (phosphorylating): 122311510, 122313310, 122317351, 122317760.
(7) 3-Phospho-D-glyceroyl phosphate <=> 3-Phospho-D-glycerate. ATP + 3-Phospho-D-glycerate <=> ADP + 3-Phospho-D-glyceroyl phosphate (R01512, EC 2.7.2.3). Catalysed by phosphoglycerate kinase: 122275773, 122276691, 122282968, 122282969.
(8) 3-Phospho-D-glycerate <=> 2-Phospho-D-glycerate. 2-Phospho-D-glycerate <=> 3-Phospho-D-glycerate (R01518, EC 5.4.2.11, 5.4.2.12). Catalysed by 2,3-bisphosphoglycerate-dependent phosphoglycerate mutase: 122309650, 122314437; 2,3-bisphosphoglycerate-independent phosphoglycerate mutase: 122278911; 2,3-bisphosphoglycerate-dependent phosphoglycerate mutase: 122296455, 122306057.
(9) 2-Phospho-D-glycerate <=> Phosphoenolpyruvate. 2-Phospho-D-glycerate <=> Phosphoenolpyruvate + H2O (R00658, EC 4.2.1.11). Catalysed by enolase 1/2/3: 122279402, 122292236, 122297319, 122307441.
(10) Phosphoenolpyruvate <=> Pyruvate. ATP + Pyruvate <=> ADP + Phosphoenolpyruvate (R00200, EC 2.7.1.40). Catalysed by pyruvate kinase: 122275913, 122277893, 122279380, 122289831, 122294413, 122294780, 122296186, 122300740, 122304709, 122309221, 122310327, 122310766, 122312019, 122314451.

Lycopene biosynthesis, geranylgeranyl-PP => lycopene (module M00097, complete in this genome):
(1) Geranylgeranyl diphosphate <=> Prephytoene diphosphate. 2 Geranylgeranyl diphosphate <=> Diphosphate + Prephytoene diphosphate (R02065, EC 2.5.1.32). Catalysed by 15-cis-phytoene synthase: 122290858, 122302944, 122304133.
(2) Prephytoene diphosphate <=> 15-cis-Phytoene. Prephytoene diphosphate <=> Diphosphate + 15-cis-Phytoene (R04218, EC 2.5.1.32). Catalysed by 15-cis-phytoene synthase: 122290858, 122302944, 122304133.
(3) 15-cis-Phytoene <=> 15,9'-dicis-Phytofluene. 15-cis-Phytoene + Plastoquinone <=> 15,9'-dicis-Phytofluene + Plastoquinol (R09653, EC 1.3.5.5). Catalysed by 15-cis-phytoene desaturase: 122315337.
(4) 15,9'-dicis-Phytofluene <=> 9,15,9'-tricis-zeta-Carotene. 15,9'-dicis-Phytofluene + Plastoquinone <=> 9,15,9'-tricis-zeta-Carotene + Plastoquinol (R09654, EC 1.3.5.5). Catalysed by 15-cis-phytoene desaturase: 122315337.
(5) 9,15,9'-tricis-zeta-Carotene <=> 9,9'-dicis-zeta-Carotene (R09655, EC 5.2.1.12). Catalysed by zeta-carotene isomerase: 122303331.
(6) 9,9'-dicis-zeta-Carotene <=> 7,9,9'-tricis-Neurosporene. 9,9'-dicis-zeta-Carotene + Quinone <=> 7,9,9'-tricis-Neurosporene + Hydroquinone (R09656, EC 1.3.5.6). Catalysed by zeta-carotene desaturase: 122316751.
(7) 7,9,9'-tricis-Neurosporene <=> 7,9,7',9'-tetracis-Lycopene. 7,9,9'-tricis-Neurosporene + Quinone <=> 7,9,7',9'-tetracis-Lycopene + Hydroquinone (R09658, EC 1.3.5.6). Catalysed by zeta-carotene desaturase: 122316751.
(8) 7,9,7',9'-tetracis-Lycopene <=> Lycopene (R07512, EC 5.2.1.13). Catalysed by prolycopene isomerase: 122275663.
(9) From the product of step 2: 15-cis-Phytoene <=> all-trans-Phytofluene. Reaction R09692. No gene is listed for this step.
(10) all-trans-Phytofluene <=> all-trans-zeta-Carotene. all-trans-Phytofluene + Acceptor <=> all-trans-zeta-Carotene + Reduced acceptor (R04787, EC 1.3.5.5). Catalysed by 15-cis-phytoene desaturase: 122315337.
(11) all-trans-zeta-Carotene <=> all-trans-Neurosporene. all-trans-zeta-Carotene + Reduced acceptor + Oxygen <=> all-trans-Neurosporene + 2 H2O + Acceptor (R04798, EC 1.3.5.6). Catalysed by zeta-carotene desaturase: 122316751.
(12) all-trans-Neurosporene <=> Lycopene. all-trans-Neurosporene + Reduced acceptor + Oxygen <=> Lycopene + Acceptor + 2 H2O (R04800, EC 1.3.5.6). Catalysed by zeta-carotene desaturase: 122316751.

Histidine biosynthesis, PRPP => histidine (module M00026, complete in this genome):
(1) 5-Phospho-alpha-D-ribose 1-diphosphate <=> 1-(5-Phospho-D-ribosyl)-ATP. 1-(5-Phospho-D-ribosyl)-ATP + Diphosphate <=> ATP + 5-Phospho-alpha-D-ribose 1-diphosphate (R01071, EC 2.4.2.17). Catalysed by ATP phosphoribosyltransferase: 122310905.
(2) 1-(5-Phospho-D-ribosyl)-ATP <=> Phosphoribosyl-AMP. 1-(5-Phospho-D-ribosyl)-ATP + H2O <=> Phosphoribosyl-AMP + Diphosphate (R04035, EC 3.6.1.31). Catalysed by phosphoribosyl-AMP cyclohydrolase / phosphoribosyl-ATP pyrophosphohydrolase: 122316527.
(3) Phosphoribosyl-AMP <=> 5-(5-Phospho-D-ribosylaminoformimino)-1-(5-phosphoribosyl)-imidazole-4-carboxamide. Phosphoribosyl-AMP + H2O <=> 5-(5-Phospho-D-ribosylaminoformimino)-1-(5-phosphoribosyl)-imidazole-4-carboxamide (R04037, EC 3.5.4.19). Catalysed by phosphoribosyl-AMP cyclohydrolase / phosphoribosyl-ATP pyrophosphohydrolase: 122316527.
(4) 5-(5-Phospho-D-ribosylaminoformimino)-1-(5-phosphoribosyl)-imidazole-4-carboxamide <=> N-(5'-Phospho-D-1'-ribulosylformimino)-5-amino-1-(5''-phospho-D-ribosyl)-4-imidazolecarboxamide (R04640, EC 5.3.1.16). Catalysed by phosphoribosylformimino-5-aminoimidazole carboxamide ribotide isomerase: 122276370, 122279059.
(5) N-(5'-Phospho-D-1'-ribulosylformimino)-5-amino-1-(5''-phospho-D-ribosyl)-4-imidazolecarboxamide <=> D-erythro-1-(Imidazol-4-yl)glycerol 3-phosphate. N-(5'-Phospho-D-1'-ribulosylformimino)-5-amino-1-(5''-phospho-D-ribosyl)-4-imidazolecarboxamide + L-Glutamine <=> D-erythro-1-(Imidazol-4-yl)glycerol 3-phosphate + 1-(5'-Phosphoribosyl)-5-amino-4-imidazolecarboxamide + L-Glutamate (R04558, EC 4.3.2.10). Catalysed by imidazole glycerol-phosphate synthase: 122282051.
(6) D-erythro-1-(Imidazol-4-yl)glycerol 3-phosphate <=> 3-(Imidazol-4-yl)-2-oxopropyl phosphate. D-erythro-1-(Imidazol-4-yl)glycerol 3-phosphate <=> 3-(Imidazol-4-yl)-2-oxopropyl phosphate + H2O (R03457, EC 4.2.1.19). Catalysed by imidazoleglycerol-phosphate dehydratase: 122275290, 122300559.
(7) 3-(Imidazol-4-yl)-2-oxopropyl phosphate <=> L-Histidinol phosphate. L-Histidinol phosphate + 2-Oxoglutarate <=> 3-(Imidazol-4-yl)-2-oxopropyl phosphate + L-Glutamate (R03243, EC 2.6.1.9). Catalysed by histidinol-phosphate aminotransferase: 122296090, 122299625.
(8) L-Histidinol phosphate <=> L-Histidinol. L-Histidinol phosphate + H2O <=> L-Histidinol + Orthophosphate (R03013, EC 3.1.3.15). Catalysed by inositol-phosphate phosphatase / L-galactose 1-phosphate phosphatase / histidinol-phosphatase: 122314369.
(9) L-Histidinol <=> L-Histidinal. L-Histidinol + NAD+ <=> L-Histidinal + NADH + H+ (R03012, EC 1.1.1.23). Catalysed by histidinol dehydrogenase: 122276503.
(10) L-Histidinal <=> L-Histidine. L-Histidinal + H2O + NAD+ <=> L-Histidine + NADH + H+ (R01163, EC 1.1.1.23). Catalysed by histidinol dehydrogenase: 122276503.

De novo purine biosynthesis, PRPP + glutamine => IMP (module M00048, complete in this genome):
(1) 5-Phospho-alpha-D-ribose 1-diphosphate + L-Glutamine <=> 5-Phosphoribosylamine. 5-Phosphoribosylamine + Diphosphate + L-Glutamate <=> L-Glutamine + 5-Phospho-alpha-D-ribose 1-diphosphate + H2O (R01072, EC 2.4.2.14). Catalysed by amidophosphoribosyltransferase: 122311146, 122314054.
(2) 5-Phosphoribosylamine <=> 5'-Phosphoribosylglycinamide. ATP + 5-Phosphoribosylamine + Glycine <=> ADP + Orthophosphate + 5'-Phosphoribosylglycinamide (R04144, EC 6.3.4.13). Catalysed by phosphoribosylamine---glycine ligase: 122312445.
(3) 5'-Phosphoribosylglycinamide <=> 5'-Phosphoribosyl-N-formylglycinamide. 10-Formyltetrahydrofolate + 5'-Phosphoribosylglycinamide <=> Tetrahydrofolate + 5'-Phosphoribosyl-N-formylglycinamide (R04325, EC 2.1.2.2). Catalysed by phosphoribosylglycinamide formyltransferase: 122277484.
(4) 5'-Phosphoribosyl-N-formylglycinamide <=> 2-(Formamido)-N1-(5'-phosphoribosyl)acetamidine. ATP + 5'-Phosphoribosyl-N-formylglycinamide + L-Glutamine + H2O <=> ADP + Orthophosphate + 2-(Formamido)-N1-(5'-phosphoribosyl)acetamidine + L-Glutamate (R04463, EC 6.3.5.3). Catalysed by phosphoribosylformylglycinamidine synthase: 122291301.
(5) 2-(Formamido)-N1-(5'-phosphoribosyl)acetamidine <=> Aminoimidazole ribotide. ATP + 2-(Formamido)-N1-(5'-phosphoribosyl)acetamidine <=> ADP + Orthophosphate + Aminoimidazole ribotide (R04208, EC 6.3.3.1). Catalysed by phosphoribosylformylglycinamidine cyclo-ligase: 122290736, 122315801.
(6) Aminoimidazole ribotide <=> 5-Carboxyamino-1-(5-phospho-D-ribosyl)imidazole. Reaction R07404. No gene is listed for this step.
(7) 5-Carboxyamino-1-(5-phospho-D-ribosyl)imidazole <=> 1-(5-Phospho-D-ribosyl)-5-amino-4-imidazolecarboxylate. Reaction R07405. No gene is listed for this step.
  Alternative to steps 6-7: Aminoimidazole ribotide <=> 1-(5-Phospho-D-ribosyl)-5-amino-4-imidazolecarboxylate. 1-(5-Phospho-D-ribosyl)-5-amino-4-imidazolecarboxylate <=> Aminoimidazole ribotide + CO2 (R04209, EC 4.1.1.21). Catalysed by phosphoribosylaminoimidazole carboxylase: 122318430.
(8) 1-(5-Phospho-D-ribosyl)-5-amino-4-imidazolecarboxylate <=> 1-(5'-Phosphoribosyl)-5-amino-4-(N-succinocarboxamide)-imidazole. ATP + 1-(5-Phospho-D-ribosyl)-5-amino-4-imidazolecarboxylate + L-Aspartate <=> ADP + Orthophosphate + 1-(5'-Phosphoribosyl)-5-amino-4-(N-succinocarboxamide)-imidazole (R04591, EC 6.3.2.6). Catalysed by phosphoribosylaminoimidazole-succinocarboxamide synthase: 122299453.
(9) 1-(5'-Phosphoribosyl)-5-amino-4-(N-succinocarboxamide)-imidazole <=> 1-(5'-Phosphoribosyl)-5-amino-4-imidazolecarboxamide. 1-(5'-Phosphoribosyl)-5-amino-4-(N-succinocarboxamide)-imidazole <=> Fumarate + 1-(5'-Phosphoribosyl)-5-amino-4-imidazolecarboxamide (R04559, EC 4.3.2.2). Catalysed by adenylosuccinate lyase: 122309305, 122314191.
(10) 1-(5'-Phosphoribosyl)-5-amino-4-imidazolecarboxamide <=> 1-(5'-Phosphoribosyl)-5-formamido-4-imidazolecarboxamide. 10-Formyltetrahydrofolate + 1-(5'-Phosphoribosyl)-5-amino-4-imidazolecarboxamide <=> Tetrahydrofolate + 1-(5'-Phosphoribosyl)-5-formamido-4-imidazolecarboxamide (R04560, EC 2.1.2.3). Catalysed by phosphoribosylaminoimidazolecarboxamide formyltransferase / IMP cyclohydrolase: 122279174.
(11) 1-(5'-Phosphoribosyl)-5-formamido-4-imidazolecarboxamide <=> IMP. IMP + H2O <=> 1-(5'-Phosphoribosyl)-5-formamido-4-imidazolecarboxamide (R01127, EC 3.5.4.10). Catalysed by phosphoribosylaminoimidazolecarboxamide formyltransferase / IMP cyclohydrolase: 122279174.

Methionine salvage pathway (module M00034, complete in this genome):
(1) L-Methionine <=> S-Adenosyl-L-methionine. Orthophosphate + Diphosphate + S-Adenosyl-L-methionine <=> ATP + L-Methionine + H2O (R00177, EC 2.5.1.6). Catalysed by S-adenosylmethionine synthetase: 122276361, 122316042, 122316595, 122317048, 122318799.
(2) S-Adenosyl-L-methionine <=> S-Adenosylmethioninamine. S-Adenosyl-L-methionine + H+ <=> S-Adenosylmethioninamine + CO2 (R00178, EC 4.1.1.50). Catalysed by S-adenosylmethionine decarboxylase: 122274397, 122296465, 122300487, 122302275, 122308226, 122313662.
(3) S-Adenosylmethioninamine <=> 5'-Methylthioadenosine. S-Adenosylmethioninamine + Putrescine <=> 5'-Methylthioadenosine + Spermidine (R01920, EC 2.5.1.16). Catalysed by spermidine synthase: 122280891, 122290203, 122309808, 122311531, 122313530, 122313684.
(4) 5'-Methylthioadenosine <=> 5-Methylthio-D-ribose. 5'-Methylthioadenosine + H2O <=> Adenine + 5-Methylthio-D-ribose (R01401, EC 3.2.2.16). Catalysed by 5'-methylthioadenosine nucleosidase: 122313164.
(5) 5-Methylthio-D-ribose <=> S-Methyl-5-thio-D-ribose 1-phosphate. ATP + 5-Methylthio-D-ribose <=> ADP + S-Methyl-5-thio-D-ribose 1-phosphate (R04143, EC 2.7.1.100). Catalysed by 5-methylthioribose kinase: 122309783, 122309784.
(6) S-Methyl-5-thio-D-ribose 1-phosphate <=> S-Methyl-5-thio-D-ribulose 1-phosphate (R04420, EC 5.3.1.23). Catalysed by methylthioribose-1-phosphate isomerase: 122304263.
